One subsystem of AGORA2 Campylobacter coli Z156, a genome-scale metabolic model of Campylobacter coli Z156, version 2.01: 9 reactions and 6 genes.

1. ATP:2-deoxy-5-hydroxymethylcytidine-5-diphosphate phosphotransferase
   2-Deoxy-5-hydroxymethylcytidine-5-diphosphate + ATP <-> 2-Deoxy-5-hydroxymethylcytidine-5-triphosphate + ADP  (cytosol)
   Genes: ndk [WP_002778209.1]

2. Cytidine Deaminase, EC 3.5.4.5
   Cytidine + H2O + H+ -> Ammonium + Uridine  (cytosol)
   Genes: CCO99_RS03365

3. Deoxycytidine Deaminase, EC 3.5.4.5
   Deoxycytidine + H2O + H+ -> Deoxyuridine + Ammonium  (cytosol)
   Genes: CCO99_RS03365

4. Dihydropyrimidinase (5, 6-Dihydrouracil), EC 3.5.2.2
   5,6-dihydrouracil + H2O -> N-carbamoyl-beta-alaninate + H+  (cytosol)
   Genes: CCO99_RS08555

5. DUTP Diphosphatase, EC 3.6.1.-, 3.6.1.23, 3.6.1.9
   dUTP + H2O -> dUMP + H+ + Diphosphate  (cytosol)
   Genes: CCO99_RS03115

6. 5-Nucleotidase (dUMP), EC 3.1.3.5, 3.1.3.89
   dUMP + H2O -> Deoxyuridine + phosphate  (cytosol)
   Genes: CCO99_RS08585

7. 5, 6-Dihydrouracil:NAD+ Oxidoreductase, EC 1.3.1.1
   5,6-dihydrouracil + NAD+ -> H+ + NADH + uracil  (cytosol)
   Genes: FOC43_RS06820 [WP_002778665.1]

8. 5, 6-Dihydrothymine:NAD+ Oxidoreductase, EC 1.3.1.1
   H+ + NADH + Thymine -> 5,6-dihydrothymine + NAD+  (cytosol)
   Genes: FOC43_RS06820 [WP_002778665.1]

9. Dihydropyrimidinase (Dihydrothymine), EC 3.5.2.2
   5,6-dihydrothymine + H2O -> 3-Ureidoisobutyrate + H+  (cytosol)
   Genes: CCO99_RS08555

Genes: ndk, CCO99_RS03365, CCO99_RS08555, CCO99_RS03115, CCO99_RS08585, FOC43_RS06820

Subsystem: Pyrimidine catabolism